Pathway: Fatty acid metabolism - Sphingopyxis granuli
KEGG pathway sgi01212
Organism: Sphingopyxis granuli (Prokaryotes > Bacteria > Alphaproteobacteria > Sphingopyxis)
Derived from the reference map by orthology, which does not show that the pathway is active here.
Class: Pathway map

## Fatty acid biosynthesis, elongation (module M00083, complete in this genome)
1) Acetyl-[acyl-carrier protein] + Malonyl-[acyl-carrier protein] => Acetoacetyl-[acp]. Acetyl-[acyl-carrier protein] + Malonyl-[acyl-carrier protein] <=> Acetoacetyl-[acp] + CO2 + Acyl-carrier protein (R04355, EC 2.3.1.179). Catalysed by 3-oxoacyl-[acyl-carrier-protein] synthase II: fabF (SGRAN_1710).
2) Acetoacetyl-[acp] => (3R)-3-Hydroxybutanoyl-[acyl-carrier protein]. (3R)-3-Hydroxybutanoyl-[acyl-carrier protein] + NADP+ <=> Acetoacetyl-[acp] + NADPH + H+ (R04533, EC 1.1.1.100). Catalysed by 3-oxoacyl-[acyl-carrier protein] reductase: SGRAN_0461, SGRAN_1048, fabG4 (SGRAN_1056), fabG5 (SGRAN_1068), fabG2 (SGRAN_1460), fabG6 (SGRAN_3473), SGRAN_3653.
3) (3R)-3-Hydroxybutanoyl-[acyl-carrier protein] => But-2-enoyl-[acyl-carrier protein]. (3R)-3-Hydroxybutanoyl-[acyl-carrier protein] <=> But-2-enoyl-[acyl-carrier protein] + H2O (R04428, EC 4.2.1.59). Catalysed by 3-hydroxyacyl-[acyl-carrier-protein] dehydratase: fabZ (SGRAN_2754).
4) But-2-enoyl-[acyl-carrier protein] => Butyryl-[acp]. Butyryl-[acp] + NAD+ <=> But-2-enoyl-[acyl-carrier protein] + NADH + H+ (R04429, EC 1.3.1.9). Catalysed by enoyl-[acyl-carrier protein] reductase I: fabI (SGRAN_1356); enoyl-[acyl-carrier protein] reductase II: fabK (SGRAN_1543). Alternatively: Butyryl-[acp] + NADP+ <=> But-2-enoyl-[acyl-carrier protein] + NADPH + H+ (R04430, EC 1.3.1.10). Catalysed by enoyl-[acyl-carrier protein] reductase I: fabI.
5) Butyryl-[acp] + Malonyl-[acyl-carrier protein] => 3-Oxohexanoyl-[acp]. Butyryl-[acp] + Malonyl-[acyl-carrier protein] <=> 3-Oxohexanoyl-[acp] + CO2 + Acyl-carrier protein (R04952, EC 2.3.1.179). Catalysed by 3-oxoacyl-[acyl-carrier-protein] synthase II: fabF.
6) 3-Oxohexanoyl-[acp] => (3R)-3-Hydroxyhexanoyl-[acyl-carrier protein]. (3R)-3-Hydroxyhexanoyl-[acyl-carrier protein] + NADP+ <=> 3-Oxohexanoyl-[acp] + NADPH + H+ (R04953, EC 1.1.1.100). Catalysed by 3-oxoacyl-[acyl-carrier protein] reductase: SGRAN_0461, SGRAN_1048, fabG4, fabG5, fabG2, fabG6, SGRAN_3653.
7) (3R)-3-Hydroxyhexanoyl-[acyl-carrier protein] => trans-Hex-2-enoyl-[acp]. (3R)-3-Hydroxyhexanoyl-[acyl-carrier protein] <=> trans-Hex-2-enoyl-[acp] + H2O (R04954, EC 4.2.1.59). Catalysed by 3-hydroxyacyl-[acyl-carrier-protein] dehydratase: fabZ.
8) trans-Hex-2-enoyl-[acp] => Hexanoyl-[acp]. Hexanoyl-[acp] + NAD+ <=> trans-Hex-2-enoyl-[acp] + NADH + H+ (R04955, EC 1.3.1.9). Catalysed by enoyl-[acyl-carrier protein] reductase I: fabI; enoyl-[acyl-carrier protein] reductase II: fabK. Alternatively: Hexanoyl-[acp] + NADP+ <=> trans-Hex-2-enoyl-[acp] + NADPH + H+ (R04956, EC 1.3.1.10). Catalysed by enoyl-[acyl-carrier protein] reductase I: fabI.
9) Hexanoyl-[acp] + Malonyl-[acyl-carrier protein] => 3-Oxooctanoyl-[acp]. Hexanoyl-[acp] + Malonyl-[acyl-carrier protein] <=> 3-Oxooctanoyl-[acp] + CO2 + Acyl-carrier protein (R04957, EC 2.3.1.179). Catalysed by 3-oxoacyl-[acyl-carrier-protein] synthase II: fabF.
10) 3-Oxooctanoyl-[acp] => (3R)-3-Hydroxyoctanoyl-[acyl-carrier protein]. (3R)-3-Hydroxyoctanoyl-[acyl-carrier protein] + NADP+ <=> 3-Oxooctanoyl-[acp] + NADPH + H+ (R04536, EC 1.1.1.100). Catalysed by 3-oxoacyl-[acyl-carrier protein] reductase: SGRAN_0461, SGRAN_1048, fabG4, fabG5, fabG2, fabG6, SGRAN_3653.
11) (3R)-3-Hydroxyoctanoyl-[acyl-carrier protein] => trans-Oct-2-enoyl-[acp]. (3R)-3-Hydroxyoctanoyl-[acyl-carrier protein] <=> trans-Oct-2-enoyl-[acp] + H2O (R04537, EC 4.2.1.59). Catalysed by 3-hydroxyacyl-[acyl-carrier-protein] dehydratase: fabZ.
12) trans-Oct-2-enoyl-[acp] => Octanoyl-[acp]. Octanoyl-[acp] + NAD+ <=> trans-Oct-2-enoyl-[acp] + NADH + H+ (R04958, EC 1.3.1.9). Catalysed by enoyl-[acyl-carrier protein] reductase I: fabI; enoyl-[acyl-carrier protein] reductase II: fabK. Alternatively: Octanoyl-[acp] + NADP+ <=> trans-Oct-2-enoyl-[acp] + NADPH + H+ (R04959, EC 1.3.1.10). Catalysed by enoyl-[acyl-carrier protein] reductase I: fabI.
13) Octanoyl-[acp] + Malonyl-[acyl-carrier protein] => 3-Oxodecanoyl-[acp]. Octanoyl-[acp] + Malonyl-[acyl-carrier protein] <=> 3-Oxodecanoyl-[acp] + CO2 + Acyl-carrier protein (R04960, EC 2.3.1.179). Catalysed by 3-oxoacyl-[acyl-carrier-protein] synthase II: fabF.
14) 3-Oxodecanoyl-[acp] => (3R)-3-Hydroxydecanoyl-[acyl-carrier protein]. (3R)-3-Hydroxydecanoyl-[acyl-carrier protein] + NADP+ <=> 3-Oxodecanoyl-[acp] + NADPH (R04534, EC 1.1.1.100). Catalysed by 3-oxoacyl-[acyl-carrier protein] reductase: SGRAN_0461, SGRAN_1048, fabG4, fabG5, fabG2, fabG6, SGRAN_3653.
15) (3R)-3-Hydroxydecanoyl-[acyl-carrier protein] => trans-Dec-2-enoyl-[acp]. (3R)-3-Hydroxydecanoyl-[acyl-carrier protein] <=> trans-Dec-2-enoyl-[acp] + H2O (R04535, EC 4.2.1.59). Catalysed by 3-hydroxyacyl-[acyl-carrier-protein] dehydratase: fabZ.
16) trans-Dec-2-enoyl-[acp] => Decanoyl-[acp]. Decanoyl-[acp] + NAD+ <=> trans-Dec-2-enoyl-[acp] + NADH + H+ (R04961, EC 1.3.1.9). Catalysed by enoyl-[acyl-carrier protein] reductase I: fabI; enoyl-[acyl-carrier protein] reductase II: fabK. Alternatively: Decanoyl-[acp] + NADP+ <=> trans-Dec-2-enoyl-[acp] + NADPH + H+ (R04962, EC 1.3.1.10). Catalysed by enoyl-[acyl-carrier protein] reductase I: fabI.
17) Decanoyl-[acp] + Malonyl-[acyl-carrier protein] => 3-Oxododecanoyl-[acp]. Decanoyl-[acp] + Malonyl-[acyl-carrier protein] <=> 3-Oxododecanoyl-[acp] + CO2 + Acyl-carrier protein (R04963, EC 2.3.1.179). Catalysed by 3-oxoacyl-[acyl-carrier-protein] synthase II: fabF.
18) 3-Oxododecanoyl-[acp] => (3R)-3-Hydroxydodecanoyl-[acyl-carrier protein]. (3R)-3-Hydroxydodecanoyl-[acyl-carrier protein] + NADP+ <=> 3-Oxododecanoyl-[acp] + NADPH + H+ (R04964, EC 1.1.1.100). Catalysed by 3-oxoacyl-[acyl-carrier protein] reductase: SGRAN_0461, SGRAN_1048, fabG4, fabG5, fabG2, fabG6, SGRAN_3653.
19) (3R)-3-Hydroxydodecanoyl-[acyl-carrier protein] => trans-Dodec-2-enoyl-[acp]. (3R)-3-Hydroxydodecanoyl-[acyl-carrier protein] <=> trans-Dodec-2-enoyl-[acp] + H2O (R04965, EC 4.2.1.59). Catalysed by 3-hydroxyacyl-[acyl-carrier-protein] dehydratase: fabZ.
20) trans-Dodec-2-enoyl-[acp] => Dodecanoyl-[acyl-carrier protein]. Dodecanoyl-[acyl-carrier protein] + NAD+ <=> trans-Dodec-2-enoyl-[acp] + NADH + H+ (R04724, EC 1.3.1.9). Catalysed by enoyl-[acyl-carrier protein] reductase I: fabI; enoyl-[acyl-carrier protein] reductase II: fabK. Alternatively: Dodecanoyl-[acyl-carrier protein] + NADP+ <=> trans-Dodec-2-enoyl-[acp] + NADPH + H+ (R04725, EC 1.3.1.10). Catalysed by enoyl-[acyl-carrier protein] reductase I: fabI.
21) Dodecanoyl-[acyl-carrier protein] + Malonyl-[acyl-carrier protein] => 3-Oxotetradecanoyl-[acp]. Dodecanoyl-[acyl-carrier protein] + Malonyl-[acyl-carrier protein] <=> 3-Oxotetradecanoyl-[acp] + CO2 + Acyl-carrier protein (R04726, EC 2.3.1.179). Catalysed by 3-oxoacyl-[acyl-carrier-protein] synthase II: fabF.
22) 3-Oxotetradecanoyl-[acp] => (3R)-3-Hydroxytetradecanoyl-[acyl-carrier protein]. (3R)-3-Hydroxytetradecanoyl-[acyl-carrier protein] + NADP+ <=> 3-Oxotetradecanoyl-[acp] + NADPH + H+ (R04566, EC 1.1.1.100). Catalysed by 3-oxoacyl-[acyl-carrier protein] reductase: SGRAN_0461, SGRAN_1048, fabG4, fabG5, fabG2, fabG6, SGRAN_3653.
23) (3R)-3-Hydroxytetradecanoyl-[acyl-carrier protein] => trans-Tetradec-2-enoyl-[acp]. (3R)-3-Hydroxytetradecanoyl-[acyl-carrier protein] <=> trans-Tetradec-2-enoyl-[acp] + H2O (R04568, EC 4.2.1.59). Catalysed by 3-hydroxyacyl-[acyl-carrier-protein] dehydratase: fabZ.
24) trans-Tetradec-2-enoyl-[acp] => Tetradecanoyl-[acp]. Tetradecanoyl-[acp] + NAD+ <=> trans-Tetradec-2-enoyl-[acp] + NADH + H+ (R04966, EC 1.3.1.9). Catalysed by enoyl-[acyl-carrier protein] reductase I: fabI; enoyl-[acyl-carrier protein] reductase II: fabK. Alternatively: Tetradecanoyl-[acp] + NADP+ <=> trans-Tetradec-2-enoyl-[acp] + NADPH + H+ (R04967, EC 1.3.1.10). Catalysed by enoyl-[acyl-carrier protein] reductase I: fabI.
25) Tetradecanoyl-[acp] + Malonyl-[acyl-carrier protein] => 3-Oxohexadecanoyl-[acp]. Tetradecanoyl-[acp] + Malonyl-[acyl-carrier protein] <=> 3-Oxohexadecanoyl-[acp] + CO2 + Acyl-carrier protein (R04968, EC 2.3.1.179). Catalysed by 3-oxoacyl-[acyl-carrier-protein] synthase II: fabF.
26) 3-Oxohexadecanoyl-[acp] => (3R)-3-Hydroxypalmitoyl-[acyl-carrier protein]. (3R)-3-Hydroxypalmitoyl-[acyl-carrier protein] + NADP+ <=> 3-Oxohexadecanoyl-[acp] + NADPH + H+ (R04543, EC 1.1.1.100). Catalysed by 3-oxoacyl-[acyl-carrier protein] reductase: SGRAN_0461, SGRAN_1048, fabG4, fabG5, fabG2, fabG6, SGRAN_3653.
27) (3R)-3-Hydroxypalmitoyl-[acyl-carrier protein] => trans-Hexadec-2-enoyl-[acp]. (3R)-3-Hydroxypalmitoyl-[acyl-carrier protein] <=> trans-Hexadec-2-enoyl-[acp] + H2O (R04544, EC 4.2.1.59). Catalysed by 3-hydroxyacyl-[acyl-carrier-protein] dehydratase: fabZ.
28) trans-Hexadec-2-enoyl-[acp] => Hexadecanoyl-[acp]. Hexadecanoyl-[acp] + NAD+ <=> trans-Hexadec-2-enoyl-[acp] + NADH + H+ (R04969, EC 1.3.1.9). Catalysed by enoyl-[acyl-carrier protein] reductase I: fabI; enoyl-[acyl-carrier protein] reductase II: fabK. Alternatively: Hexadecanoyl-[acp] + NADP+ <=> trans-Hexadec-2-enoyl-[acp] + NADPH + H+ (R04970, EC 1.3.1.10). Catalysed by enoyl-[acyl-carrier protein] reductase I: fabI.

## beta-Oxidation (module M00087, complete in this genome)
1) Palmitoyl-CoA => trans-Hexadec-2-enoyl-CoA. Palmitoyl-CoA + FAD <=> trans-Hexadec-2-enoyl-CoA + FADH2 (R01279, EC 1.3.8.7, 1.3.8.8). Catalysed by acyl-CoA dehydrogenase: fadE (SGRAN_1045), acd (SGRAN_1049), SGRAN_1073, fadE1.2 (SGRAN_1198), SGRAN_2990, acd12 (SGRAN_3005), fadE.3 (SGRAN_3419), SGRAN_4065; long-chain-acyl-CoA dehydrogenase: fadE.4 (SGRAN_3696).
2) trans-Hexadec-2-enoyl-CoA <=> (S)-3-Hydroxyhexadecanoyl-CoA. (S)-3-Hydroxyhexadecanoyl-CoA <=> trans-Hexadec-2-enoyl-CoA + H2O (R04738, EC 4.2.1.17). Catalysed by enoyl-CoA hydratase: crt (SGRAN_0500), crt3 (SGRAN_4074).
3) (S)-3-Hydroxyhexadecanoyl-CoA <=> 3-Oxopalmitoyl-CoA. (S)-3-Hydroxyhexadecanoyl-CoA + NAD+ <=> 3-Oxopalmitoyl-CoA + NADH + H+ (R04737, EC 1.1.1.35). Catalysed by 3-hydroxyacyl-CoA dehydrogenase: fadB (SGRAN_2673), thnL (SGRAN_2789), ehhadh (SGRAN_4071).
4) 3-Oxopalmitoyl-CoA <=> Tetradecanoyl-CoA + Acetyl-CoA. Tetradecanoyl-CoA + Acetyl-CoA <=> CoA + 3-Oxopalmitoyl-CoA (R03991, EC 2.3.1.16). Catalysed by acetyl-CoA acyltransferase: fadA (SGRAN_0499), pcaF (SGRAN_0893), fadA5 (SGRAN_2671), fadA6 (SGRAN_3695).
5) Tetradecanoyl-CoA => trans-Tetradec-2-enoyl-CoA. Tetradecanoyl-CoA + FAD <=> trans-Tetradec-2-enoyl-CoA + FADH2 (R03990, EC 1.3.8.7, 1.3.8.8). Catalysed by acyl-CoA dehydrogenase: fadE, acd, SGRAN_1073, fadE1.2, SGRAN_2990, acd12, fadE.3, SGRAN_4065; long-chain-acyl-CoA dehydrogenase: fadE.4.
6) trans-Tetradec-2-enoyl-CoA <=> (S)-3-Hydroxytetradecanoyl-CoA. (S)-3-Hydroxytetradecanoyl-CoA <=> trans-Tetradec-2-enoyl-CoA + H2O (R04740, EC 4.2.1.17). Catalysed by enoyl-CoA hydratase: crt, crt3.
7) (S)-3-Hydroxytetradecanoyl-CoA <=> 3-Oxotetradecanoyl-CoA. (S)-3-Hydroxytetradecanoyl-CoA + NAD+ <=> 3-Oxotetradecanoyl-CoA + NADH (R04739, EC 1.1.1.35). Catalysed by 3-hydroxyacyl-CoA dehydrogenase: fadB, thnL, ehhadh.
8) 3-Oxotetradecanoyl-CoA <=> Lauroyl-CoA + Acetyl-CoA. Lauroyl-CoA + Acetyl-CoA <=> CoA + 3-Oxotetradecanoyl-CoA (R03858, EC 2.3.1.16). Catalysed by acetyl-CoA acyltransferase: fadA, pcaF, fadA5, fadA6.
9) Lauroyl-CoA => 2-trans-Dodecenoyl-CoA. Lauroyl-CoA + FAD <=> 2-trans-Dodecenoyl-CoA + FADH2 (R03857, EC 1.3.8.7, 1.3.8.8). Catalysed by acyl-CoA dehydrogenase: fadE, acd, SGRAN_1073, fadE1.2, SGRAN_2990, acd12, fadE.3, SGRAN_4065; long-chain-acyl-CoA dehydrogenase: fadE.4.
10) 2-trans-Dodecenoyl-CoA <=> (S)-3-Hydroxydodecanoyl-CoA. (S)-3-Hydroxydodecanoyl-CoA <=> 2-trans-Dodecenoyl-CoA + H2O (R04170, EC 4.2.1.17). Catalysed by enoyl-CoA hydratase: crt, crt3.
11) (S)-3-Hydroxydodecanoyl-CoA <=> 3-Oxododecanoyl-CoA. (S)-3-Hydroxydodecanoyl-CoA + NAD+ <=> 3-Oxododecanoyl-CoA + NADH + H+ (R04741, EC 1.1.1.35). Catalysed by 3-hydroxyacyl-CoA dehydrogenase: fadB, thnL, ehhadh.
12) 3-Oxododecanoyl-CoA <=> Decanoyl-CoA + Acetyl-CoA. Decanoyl-CoA + Acetyl-CoA <=> CoA + 3-Oxododecanoyl-CoA (R04742, EC 2.3.1.16). Catalysed by acetyl-CoA acyltransferase: fadA, pcaF, fadA5, fadA6.
13) Decanoyl-CoA => trans-Dec-2-enoyl-CoA. Decanoyl-CoA + FAD <=> trans-Dec-2-enoyl-CoA + FADH2 (R04754, EC 1.3.8.7, 1.3.8.8). Catalysed by acyl-CoA dehydrogenase: fadE, acd, SGRAN_1073, fadE1.2, SGRAN_2990, acd12, fadE.3, SGRAN_4065; long-chain-acyl-CoA dehydrogenase: fadE.4.
14) trans-Dec-2-enoyl-CoA <=> (S)-Hydroxydecanoyl-CoA. (S)-Hydroxydecanoyl-CoA <=> trans-Dec-2-enoyl-CoA + H2O (R04744, EC 4.2.1.17). Catalysed by enoyl-CoA hydratase: crt, crt3.
15) (S)-Hydroxydecanoyl-CoA <=> 3-Oxodecanoyl-CoA. (S)-Hydroxydecanoyl-CoA + NAD+ <=> 3-Oxodecanoyl-CoA + NADH + H+ (R04743, EC 1.1.1.35). Catalysed by 3-hydroxyacyl-CoA dehydrogenase: fadB, thnL, ehhadh.
16) 3-Oxodecanoyl-CoA <=> Octanoyl-CoA + Acetyl-CoA. Octanoyl-CoA + Acetyl-CoA <=> CoA + 3-Oxodecanoyl-CoA (R03778, EC 2.3.1.16). Catalysed by acetyl-CoA acyltransferase: fadA, pcaF, fadA5, fadA6.
17) Octanoyl-CoA => trans-Oct-2-enoyl-CoA. Octanoyl-CoA + FAD <=> trans-Oct-2-enoyl-CoA + FADH2 (R03777, EC 1.3.8.7, 1.3.8.8). Catalysed by acyl-CoA dehydrogenase: fadE, acd, SGRAN_1073, fadE1.2, SGRAN_2990, acd12, fadE.3, SGRAN_4065; long-chain-acyl-CoA dehydrogenase: fadE.4.
18) trans-Oct-2-enoyl-CoA <=> (S)-3-Hydroxyoctanoyl-CoA. (S)-3-Hydroxyoctanoyl-CoA <=> trans-Oct-2-enoyl-CoA + H2O (R04746, EC 4.2.1.17). Catalysed by enoyl-CoA hydratase: crt, crt3.
19) (S)-3-Hydroxyoctanoyl-CoA <=> 3-Oxooctanoyl-CoA. (S)-3-Hydroxyoctanoyl-CoA + NAD+ <=> 3-Oxooctanoyl-CoA + NADH + H+ (R04745, EC 1.1.1.35). Catalysed by 3-hydroxyacyl-CoA dehydrogenase: fadB, thnL, ehhadh.
20) 3-Oxooctanoyl-CoA <=> Hexanoyl-CoA + Acetyl-CoA. Hexanoyl-CoA + Acetyl-CoA <=> CoA + 3-Oxooctanoyl-CoA (R04747, EC 2.3.1.16). Catalysed by acetyl-CoA acyltransferase: fadA, pcaF, fadA5, fadA6.
21) Hexanoyl-CoA => trans-Hex-2-enoyl-CoA. Hexanoyl-CoA + FAD <=> trans-Hex-2-enoyl-CoA + FADH2 (R04751, EC 1.3.8.7, 1.3.8.8). Catalysed by acyl-CoA dehydrogenase: fadE, acd, SGRAN_1073, fadE1.2, SGRAN_2990, acd12, fadE.3, SGRAN_4065; long-chain-acyl-CoA dehydrogenase: fadE.4.
22) trans-Hex-2-enoyl-CoA <=> (S)-Hydroxyhexanoyl-CoA. (S)-Hydroxyhexanoyl-CoA <=> trans-Hex-2-enoyl-CoA + H2O (R04749, EC 4.2.1.17). Catalysed by enoyl-CoA hydratase: crt, crt3.
23) (S)-Hydroxyhexanoyl-CoA <=> 3-Oxohexanoyl-CoA. (S)-Hydroxyhexanoyl-CoA + NAD+ <=> 3-Oxohexanoyl-CoA + NADH + H+ (R04748, EC 1.1.1.35). Catalysed by 3-hydroxyacyl-CoA dehydrogenase: fadB, thnL, ehhadh.
24) 3-Oxohexanoyl-CoA <=> Butanoyl-CoA + Acetyl-CoA. Acetyl-CoA + Butanoyl-CoA <=> CoA + 3-Oxohexanoyl-CoA (R01177, EC 2.3.1.16, 2.3.1.9). Catalysed by acetyl-CoA C-acetyltransferase: fadA2 (SGRAN_0605), fadA3 (SGRAN_1075), fadA4 (SGRAN_2028), phbA (SGRAN_2463), phbA2 (SGRAN_3009), SGRAN_3645; acetyl-CoA acyltransferase: fadA, pcaF, fadA5, fadA6.
25) Butanoyl-CoA <=> Crotonoyl-CoA. Butanoyl-CoA + FAD <=> FADH2 + Crotonoyl-CoA (R01175, EC 1.3.8.7). Catalysed by acyl-CoA dehydrogenase: fadE, acd, SGRAN_1073, fadE1.2, SGRAN_2990, acd12, fadE.3, SGRAN_4065.
26) Crotonoyl-CoA <=> (S)-3-Hydroxybutanoyl-CoA. (S)-3-Hydroxybutanoyl-CoA <=> Crotonoyl-CoA + H2O (R03026, EC 4.2.1.17). Catalysed by enoyl-CoA hydratase: crt, crt3.
27) (S)-3-Hydroxybutanoyl-CoA <=> Acetoacetyl-CoA. (S)-3-Hydroxybutanoyl-CoA + NAD+ <=> Acetoacetyl-CoA + NADH + H+ (R01975, EC 1.1.1.35). Catalysed by 3-hydroxyacyl-CoA dehydrogenase: fadB, thnL, ehhadh.
28) Acetoacetyl-CoA <=> Acetyl-CoA. 2 Acetyl-CoA <=> CoA + Acetoacetyl-CoA (R00238, EC 2.3.1.16, 2.3.1.9). Catalysed by acetyl-CoA C-acetyltransferase: fadA2, fadA3, fadA4, phbA, phbA2, SGRAN_3645; acetyl-CoA acyltransferase: fadA, pcaF, fadA5, fadA6.

## Fatty acid biosynthesis, initiation (module M00082, complete in this genome)
1) Acetyl-CoA => Malonyl-CoA. ATP + Acetyl-CoA + HCO3- <=> ADP + Orthophosphate + Malonyl-CoA (R00742, EC 6.4.1.2). Catalysed by acetyl-CoA carboxylase, biotin carboxylase subunit: accC5 (SGRAN_3071); acetyl-CoA carboxylase carboxyl transferase subunit alpha: accA (SGRAN_3634); acetyl-CoA carboxylase carboxyl transferase subunit beta: accD (SGRAN_2283); acetyl-CoA carboxylase biotin carboxyl carrier protein: accB (SGRAN_3070); acetyl-CoA/propionyl-CoA/long-chain acyl-CoA carboxylase, biotin carboxylase, biotin carboxyl carrier protein: accC (SGRAN_0496).
2) Malonyl-CoA => Malonyl-[acyl-carrier protein]. Malonyl-CoA + Acyl-carrier protein <=> CoA + Malonyl-[acyl-carrier protein] (R01626, EC 2.3.1.39). Catalysed by [acyl-carrier-protein] S-malonyltransferase: SGRAN_0416, fabD (SGRAN_1459).
3) From the substrate of step 1: Acetyl-CoA => Acetyl-[acyl-carrier protein]. Reaction R01624. No gene is listed for this step.
4) Acetyl-[acyl-carrier protein] + Malonyl-[acyl-carrier protein] => Acetoacetyl-[acp]. Reaction R04355 (fabF), as in step 1 of module M00083.
  Alternative to steps 3-4: Acetyl-CoA + Malonyl-[acyl-carrier protein] => Acetoacetyl-[acp]. Acetyl-CoA + Malonyl-[acyl-carrier protein] <=> Acetoacetyl-[acp] + CoA + CO2 (R10707, EC 2.3.1.180). Catalysed by 3-oxoacyl-[acyl-carrier-protein] synthase III: fabH (SGRAN_3048).

## Further reactions
  Hexadecanoic acid => Palmitoyl-CoA. ATP + Hexadecanoic acid + CoA <=> AMP + Palmitoyl-CoA + Diphosphate (R01280, EC 6.2.1.3). Catalysed by long-chain-fatty-acid---CoA ligase: SGRAN_0497, SGRAN_1376, SGRAN_1585, lcfA (SGRAN_3430), SGRAN_3521.
  Hexadecanoyl-[acp] => 3-Oxostearoyl-[acp]. Hexadecanoyl-[acp] + Malonyl-[acyl-carrier protein] <=> 3-Oxostearoyl-[acp] + Acyl-carrier protein + CO2 (R07762, EC 2.3.1.179). Catalysed by 3-oxoacyl-[acyl-carrier-protein] synthase II: fabF.
  3-Oxostearoyl-[acp] => (3R)-3-Hydroxyoctadecanoyl-[acyl-carrier protein]. 3-Oxostearoyl-[acp] + NADPH + H+ <=> (3R)-3-Hydroxyoctadecanoyl-[acyl-carrier protein] + NADP+ (R07763, EC 1.1.1.100). Catalysed by 3-oxoacyl-[acyl-carrier protein] reductase: SGRAN_0461, SGRAN_1048, fabG4, fabG5, fabG2, fabG6, SGRAN_3653.
  (3R)-3-Hydroxyoctadecanoyl-[acyl-carrier protein] => (2E)-Octadecenoyl-[acp]. (3R)-3-Hydroxyoctadecanoyl-[acyl-carrier protein] <=> (2E)-Octadecenoyl-[acp] + H2O (R07764, EC 2.3.1.-, 4.2.1.-). Catalysed by 3-hydroxyacyl-[acyl-carrier-protein] dehydratase: fabZ.
  (2E)-Octadecenoyl-[acp] => Octadecanoyl-[acyl-carrier protein]. (2E)-Octadecenoyl-[acp] + NADH + H+ <=> Octadecanoyl-[acyl-carrier protein] + NAD+ (R07765, EC 1.3.1.9). Catalysed by enoyl-[acyl-carrier protein] reductase I: fabI; enoyl-[acyl-carrier protein] reductase II: fabK.

## Modules complete in this genome
  beta-Oxidation, acyl-CoA synthesis (M00086)
  Fatty acid biosynthesis, initiation (M00082)
  Fatty acid biosynthesis, elongation (M00083)
  beta-Oxidation (M00087)
